Lactobacillus pasteurii DSM 23907 = CRBIP 24.76 (Tjmoutinho/Lactobacillus): Reactions with no subsystem (part 2 of 2)
Organism: Lactobacillus pasteurii DSM 23907 = CRBIP 24.76
238 reactions and 182 genes.

- NAD + 5beta-Cholestane-3alpha,7alpha,26-triol ⇌ NADH + H+ + 3alpha,7alpha-Dihydroxy-5beta-cholestan-26-al in the cytosol. rxn03282 (EC 1.1.1.1), encoded by 1423790_._3_._peg_._1822 or 1423790_._3_._peg_._792.
- H2O + Brachiose → 2 D-Glucose in the cytosol. Isomaltose 6-alpha-D-glucanohydrolase (EC 3.2.1.10), encoded by 1423790_._3_._peg_._1324.
- → RNA transcription in the cytosol. RNA transcription, encoded by 1423790_._3_._peg_._114 and 1423790_._3_._peg_._1175 and 1423790_._3_._peg_._1176 and 1423790_._3_._peg_._1208 and 1423790_._3_._peg_._146 and 1423790_._3_._peg_._1684 and 1423790_._3_._peg_._1789 and 1423790_._3_._peg_._1790 and 1423790_._3_._peg_._234.
- CTP + 1,2-didodecanoyl-sn-glycerol 3-phosphate ⇌ PPi + H+ + CDP-1,2-didodecanoylglycerol in the cytosol. CDP-diacylglycerol synthetase (n-C12:0) (EC 2.7.7.41), encoded by 1423790_._3_._peg_._141.
- alpha-D-Hexose 1-phosphate ⇌ alpha-D-Hexose 6-phosphate in the cytosol. alpha-D-Hexose 1-phosphate 1,6-phosphomutase (EC 5.4.2.2), encoded by 1423790_._3_._peg_._1327.
- H2O + Ala-Leu → L-Alanine + L-Leucine in the cytosol. aminopeptidase (EC 3.4.13.18), encoded by 1423790_._3_._peg_._563 or 1423790_._3_._peg_._82.
- 24 CDPglycerol + Diglucosyl-1,2 diisotetradecanoylglycerol ⇌ 24 CMP + 24 H+ + Isotetradecanoyllipoteichoic acid (n=24), linked, unsubstituted in the cytosol. isotetradecanoyl-lipoteichoic acid synthesis (n=24), linked, unsubstituted (EC 2.7.8.12), encoded by 1423790_._3_._peg_._755.
- 24 ATP + 24 D-Alanine + Isotetradecanoyllipoteichoic acid (n=24), linked, unsubstituted → 24 PPi + 24 AMP + 48 H+ + Isotetradecanoyllipoteichoic acid (n=24), linked, D-alanine substituted in the cytosol. isotetradecanoyl-lipoteichoic acid synthesis (n=24), unlinked, D-alanine substituted, encoded by 1423790_._3_._peg_._842.
- 24 UDP-glucose + Isotetradecanoyllipoteichoic acid (n=24), linked, unsubstituted ⇌ 24 UDP + Isotetradecanoyllipoteichoic acid (n=24), linked, glucose substituted in the cytosol. isotetradecanoyl-lipoteichoic acid synthesis (n=24), linked, glucose substituted (EC 2.4.1.52), encoded by 1423790_._3_._peg_._759.
- NAD + Secondary alcohol ⇌ NADH + H+ + Ketone in the cytosol. Secondary_alcohol:NAD+ oxidoreductase (EC 1.1.1.1), encoded by 1423790_._3_._peg_._1822 or 1423790_._3_._peg_._792.
- → Protein biosynthesis in the cytosol. Protein biosynthesis, encoded by (1423790_._3_._peg_._1234 or 1423790_._3_._peg_._61) and 1423790_._3_._peg_._102 and 1423790_._3_._peg_._1119 and 1423790_._3_._peg_._1126 and 1423790_._3_._peg_._1153 and 1423790_._3_._peg_._1168 and 1423790_._3_._peg_._1178 and 1423790_._3_._peg_._1179 and 1423790_._3_._peg_._1181 and 1423790_._3_._peg_._1182 and 1423790_._3_._peg_._1183 and 1423790_._3_._peg_._1184 and 1423790_._3_._peg_._1185 and 1423790_._3_._peg_._1186 and 1423790_._3_._peg_._1187 and 1423790_._3_._peg_._1188 and 1423790_._3_._peg_._1189 and 1423790_._3_._peg_._1190 and 1423790_._3_._peg_._1191 and 1423790_._3_._peg_._1192 and 1423790_._3_._peg_._1193 and 1423790_._3_._peg_._1194 and 1423790_._3_._peg_._1195 and 1423790_._3_._peg_._1196 and 1423790_._3_._peg_._1197 and 1423790_._3_._peg_._1198 and 1423790_._3_._peg_._1199 and 1423790_._3_._peg_._1200 and 1423790_._3_._peg_._1201 and 1423790_._3_._peg_._1205 and 1423790_._3_._peg_._1206 and 1423790_._3_._peg_._1207 and 1423790_._3_._peg_._1209 and 1423790_._3_._peg_._121 and 1423790_._3_._peg_._1214 and 1423790_._3_._peg_._1215 and 1423790_._3_._peg_._1228 and 1423790_._3_._peg_._1229 and 1423790_._3_._peg_._1238 and 1423790_._3_._peg_._1246 and 1423790_._3_._peg_._126 and 1423790_._3_._peg_._1278 and 1423790_._3_._peg_._136 and 1423790_._3_._peg_._14 and 1423790_._3_._peg_._1446 and 1423790_._3_._peg_._1685 and 1423790_._3_._peg_._1692 and 1423790_._3_._peg_._1694 and 1423790_._3_._peg_._1696 and 1423790_._3_._peg_._216 and 1423790_._3_._peg_._217 and 1423790_._3_._peg_._225 and 1423790_._3_._peg_._231 and 1423790_._3_._peg_._232 and 1423790_._3_._peg_._257 and 1423790_._3_._peg_._335 and 1423790_._3_._peg_._363 and 1423790_._3_._peg_._364 and 1423790_._3_._peg_._37 and 1423790_._3_._peg_._390 and 1423790_._3_._peg_._4 and 1423790_._3_._peg_._40 and 1423790_._3_._peg_._41 and 1423790_._3_._peg_._413 and 1423790_._3_._peg_._418 and 1423790_._3_._peg_._55 and 1423790_._3_._peg_._56 and 1423790_._3_._peg_._745 and 1423790_._3_._peg_._746 and 1423790_._3_._peg_._747 and 1423790_._3_._peg_._80 and 1423790_._3_._peg_._81 and 1423790_._3_._peg_._812 and 1423790_._3_._peg_._95.
- CTP + 1,2-dihexadec-9-enoyl-sn-glycerol 3-phosphate ⇌ PPi + H+ + CDP-1,2-dihexadec-9-enoylglycerol in the cytosol. CDP-diacylglycerol synthetase (n-C16:1) (EC 2.7.7.41), encoded by 1423790_._3_._peg_._141.
- CTP + 1,2-dianteisopentadecanoyl-sn-glycerol 3-phosphate ⇌ PPi + H+ + CDP-1,2-dianteisopentadecanoylglycerol in the cytosol. anteisopentadecanoyl-phosphatidate cytidylyltransferase (EC 2.7.7.41), encoded by 1423790_._3_._peg_._141.
- 5 H2O + Dextrin → 6 D-Glucose in the cytosol. Maltodextrin glucosidase (dextrin), encoded by 1423790_._3_._peg_._1324.
- UDP-glucosamine ⇌ UDP-galactosamine in the cytosol. UDPglucosamine 4-epimerase (EC 5.1.3.16), encoded by 1423790_._3_._peg_._1583 or 1423790_._3_._peg_._789.
- H2O + Arbutin-6P ⇌ D-glucose-6-phosphate + Quinol in the cytosol. Arbutin 6-phosphate glucohydrolase (EC 3.2.1.86), encoded by 1423790_._3_._peg_._1491 or 1423790_._3_._peg_._1516 or 1423790_._3_._peg_._1571 or 1423790_._3_._peg_._1578 or 1423790_._3_._peg_._1579 or 1423790_._3_._peg_._1613 or 1423790_._3_._peg_._1639 or 1423790_._3_._peg_._1812 or 1423790_._3_._peg_._351 or 1423790_._3_._peg_._690 or 1423790_._3_._peg_._770 or 1423790_._3_._peg_._917.
- H2O + O-Acylcarnitine ⇌ Carboxylic acid + H+ + Carnitine in the cytosol. O-Acylcarnitine acylhydrolase (EC 3.1.1.28), encoded by 1423790_._3_._peg_._535.
- H2O + Salicin-6P → D-glucose-6-phosphate + Saligenin in the cytosol. 6-phospho-beta-glucosidase, encoded by 1423790_._3_._peg_._1491 or 1423790_._3_._peg_._1516 or 1423790_._3_._peg_._1571 or 1423790_._3_._peg_._1578 or 1423790_._3_._peg_._1579 or 1423790_._3_._peg_._1613 or 1423790_._3_._peg_._1639 or 1423790_._3_._peg_._1812 or 1423790_._3_._peg_._351 or 1423790_._3_._peg_._690 or 1423790_._3_._peg_._770 or 1423790_._3_._peg_._917.
- Citrate ⇌ Acetate + Oxaloacetate in the cytosol. citrate oxaloacetate-lyase (forming acetate from the pro-S carboxymethyl group of citrate) (EC 4.1.3.6), encoded by 1423790_._3_._peg_._192 or 1423790_._3_._peg_._193 or 1423790_._3_._peg_._191.
- ATP + Phycite ⇌ ADP + D-Erythritol 4-phosphate in the cytosol. ATP:erythritol 4-phosphotransferase (EC 2.7.1.27), encoded by 1423790_._3_._peg_._1321.
- H2O + 5-Hydroxyisourate → CO2 + H+ + (R)-Allantoin in the cytosol. rxn04132, no gene assigned.
- L-Lactate + Menaquinone 8 → Pyruvate + Menaquinol 8 in the cytosol. L-Lactate dehydrogenase (menaquinone) (EC 1.1.2.3), encoded by 1423790_._3_._peg_._951.
- 24 CDPglycerol + Diglucosyl-1,2 dianteisopentadecanoylglycerol ⇌ 24 CMP + 24 H+ + Anteisopentadecanoyllipoteichoic acid (n=24), linked, unsubstituted in the cytosol. anteisopentadecanoyl-lipoteichoic acid synthesis (n=24), linked, unsubstituted (EC 2.7.8.12), encoded by 1423790_._3_._peg_._755.
- 24 UDP-glucose + Anteisopentadecanoyllipoteichoic acid (n=24), linked, unsubstituted ⇌ 24 UDP + Anteisopentadecanoyllipoteichoic acid (n=24), linked, glucose substituted in the cytosol. anteisopentadecanoyl-lipoteichoic acid synthesis (n=24), linked, glucose substituted (EC 2.4.1.52), encoded by 1423790_._3_._peg_._759.
- 24 ATP + 24 D-Alanine + Anteisopentadecanoyllipoteichoic acid (n=24), linked, unsubstituted → 24 PPi + 24 AMP + 47 H+ + Anteisopentadecanoyllipoteichoic acid (n=24), linked, D-alanine substituted in the cytosol. anteisopentadecanoyl-lipoteichoic acid synthesis (n=24), unlinked, D-alanine substituted, encoded by 1423790_._3_._peg_._842.
- ATP + Protein histidine ⇌ ADP + H+ + Protein N-pros-phosphohistidine in the cytosol. ATP:protein-L-histidine N(pi)-phosphotransferase (EC 2.7.13.1), encoded by 1423790_._3_._peg_._453.
- CTP + 1,2-dioctadec-11-enoyl-sn-glycerol 3-phosphate ⇌ PPi + H+ + CDP-1,2-dioctadec-11-enoylglycerol in the cytosol. CDP-diacylglycerol synthetase (n-C18:1) (EC 2.7.7.41), encoded by 1423790_._3_._peg_._141.
- CMP-N-acetylneuraminate + GM2 ⇌ CMP + H+ + GD2 in the cytosol. rxn06750 (EC 2.4.99.8), encoded by 1423790_._3_._peg_._89.
- CTP + 1,2-dihexadecanoyl-sn-glycerol 3-phosphate ⇌ PPi + H+ + CDP-1,2-dihexadecanoylglycerol in the cytosol. CDP-diacylglycerol synthetase (n-C16:0) (EC 2.7.7.41), encoded by 1423790_._3_._peg_._141.
- Isopentenyldiphosphate + pendp → PPi + H+ + all-trans-Hexaprenyl diphosphate in the cytosol. PPTT (EC 2.5.1.-, 2.5.1.33), encoded by 1423790_._3_._peg_._960.
- Isopentenyldiphosphate + all-trans-Hexaprenyl diphosphate → PPi + H+ + all-trans-Heptaprenyl diphosphate in the cytosol. trans-hexaprenyltranstransferase (EC 2.5.1.-, 2.5.1.30), encoded by 1423790_._3_._peg_._960.
- Isopentenyldiphosphate + all-trans-Heptaprenyl diphosphate → PPi + H+ + Farnesylfarnesylgeraniol in the cytosol. rxn12008 (EC 2.5.1.-), no gene assigned.
- Protein serine ⇌ [Protein]-D-serine in the cytosol. [Protein]-L-serine epimerase (EC 5.1.1.16), encoded by 1423790_._3_._peg_._1286.
- ADP + ribose-5-phosphate ⇌ Phosphate + ADPribose in the cytosol. ADP:D-ribose-5-phosphate adenylyltransferase (EC 2.7.7.35), encoded by 1423790_._3_._peg_._761.
- 24 CDPglycerol + Diglucosyl-1,2 diisopentadecanoylglycerol ⇌ 24 CMP + 24 H+ + Isopentadecanoyllipoteichoic acid (n=24), linked, unsubstituted in the cytosol. isopentadecanoyl-lipoteichoic acid synthesis (n=24), linked, unsubstituted (EC 2.7.8.12), encoded by 1423790_._3_._peg_._755.
- 24 UDP-glucose + Isopentadecanoyllipoteichoic acid (n=24), linked, unsubstituted ⇌ 24 UDP + Isopentadecanoyllipoteichoic acid (n=24), linked, glucose substituted in the cytosol. isopentadecanoyl-lipoteichoic acid synthesis (n=24), linked, glucose substituted (EC 2.4.1.52), encoded by 1423790_._3_._peg_._759.
- 24 ATP + 24 D-Alanine + Isopentadecanoyllipoteichoic acid (n=24), linked, unsubstituted → 24 PPi + 24 AMP + 48 H+ + Isopentadecanoyllipoteichoic acid (n=24), linked, D-alanine substituted in the cytosol. isopentadecanoyl-lipoteichoic acid synthesis (n=24), unlinked, D-alanine substituted, encoded by 1423790_._3_._peg_._842.
- CMP-N-acetylneuraminate + alpha-N-Acetylneuraminyl-2,3-beta-D-galactosyl-R ⇌ CMP + H+ + alpha-N-Acetylneuraminyl-2,8-alpha-N-acetylneuraminyl-2,3-beta-D- galactosyl-R in the cytosol. CMP-N-acetylneuraminate:alpha-N-acetylneuraminyl-2,3-beta-D-galactoside alpha-2,8-N-acetylneuraminyltransferase (EC 2.4.99.8), encoded by 1423790_._3_._peg_._89.
- 3-Lysolecithin ⇌ 2-Lysolecithin in the cytosol. Lysolecithin 2,3-acylmutase (EC 5.4.1.1), encoded by 1423790_._3_._peg_._476.
- CTP + 1,2-diisopentadecanoyl-sn-glycerol 3-phosphate ⇌ PPi + H+ + CDP-1,2-diisopentadecanoylglycerol in the cytosol. isopentadecanoyl-phosphatidate cytidylyltransferase (EC 2.7.7.41), encoded by 1423790_._3_._peg_._141.
- NAD + Dihydrolipoamide ⇌ NADH + H+ + Lipoamide in the cytosol. Dihydrolipoamide:NAD+ oxidoreductase (EC 1.8.1.4), encoded by 1423790_._3_._peg_._661 or 1423790_._3_._peg_._1009.
- H2O + cellobiose 6-phoshate → D-Glucose + D-glucose-6-phosphate in the cytosol. 6-phospho-beta-D-glucosyl-(1->4)-D-glucose 6-phosphoglucohydrolase (EC 3.2.1.86), encoded by (1423790_._3_._peg_._1491 or 1423790_._3_._peg_._1516 or 1423790_._3_._peg_._1571 or 1423790_._3_._peg_._1578 or 1423790_._3_._peg_._1579 or 1423790_._3_._peg_._1613 or 1423790_._3_._peg_._1639 or 1423790_._3_._peg_._1812 or 1423790_._3_._peg_._351 or 1423790_._3_._peg_._690 or 1423790_._3_._peg_._770 or 1423790_._3_._peg_._917) or (1423790_._3_._peg_._1491 or 1423790_._3_._peg_._1516 or 1423790_._3_._peg_._1571 or 1423790_._3_._peg_._1578 or 1423790_._3_._peg_._1579 or 1423790_._3_._peg_._1613 or 1423790_._3_._peg_._1639 or 1423790_._3_._peg_._1812 or 1423790_._3_._peg_._351 or 1423790_._3_._peg_._690 or 1423790_._3_._peg_._770 or 1423790_._3_._peg_._917).
- 24 CDPglycerol + Diglucosyl-1,2 dimyristoylglycerol ⇌ 24 CMP + 24 H+ + Myristoyllipoteichoic acid (n=24), linked, unsubstituted in the cytosol. myristoyl-lipoteichoic acid synthesis (n=24), linked, unsubstituted (EC 2.7.8.12), encoded by 1423790_._3_._peg_._755.
- 24 ATP + 24 D-Alanine + Myristoyllipoteichoic acid (n=24), linked, unsubstituted → 24 PPi + 24 AMP + 50 H+ + Myristoyllipoteichoic acid (n=24), linked, D-alanine substituted in the cytosol. myristoyl-lipoteichoic acid synthesis (n=24), unlinked, D-alanine substituted, encoded by 1423790_._3_._peg_._842.
- 24 UDP-glucose + Myristoyllipoteichoic acid (n=24), linked, unsubstituted ⇌ 24 UDP + Myristoyllipoteichoic acid (n=24), linked, glucose substituted in the cytosol. myristoyl-lipoteichoic acid synthesis (n=24), linked, glucose substituted (EC 2.4.1.52), encoded by 1423790_._3_._peg_._759.
- ATP + NH3 + Undecaprenyl-diphospho-N-acetylmuramoyl--N-acetylglucosamine-L-ala-D-glu-meso-2-6-diaminopimeloyl-D-ala-D-ala → ADP + Phosphate + H+ + Undecaprenyl-diphospho-N-acetylmuramoyl-(N-acetylglucosamine)-L-alanyl-D-glutaminyl-meso-2,6-diaminopimeloyl-D-alanyl-D-alanine in the cytosol. Undecaprenyl-diphospho-N-acetylmuramoyl-(N-acetylglucosamine)- (EC 6.3.1.2), encoded by 1423790_._3_._peg_._68.
- 45 CDPglycerol + N-Acetyl-beta-D-mannosaminyl-1,4-N-acetyl-D- glucosaminyldiphosphoundecaprenol ⇌ 45 CMP + 45 H+ + Prenol-45n teichoic acid in the cytosol. CDP-glycerol:poly(glycerophosphate) glycerophosphotransferase (EC 2.7.8.12), encoded by 1423790_._3_._peg_._755 and 1423790_._3_._peg_._755.
- 45 UDP-glucose + Prenol-45n teichoic acid ⇌ 45 UDP + Prenol-45n teichoic acid-glucose substituted in the cytosol. Poly(glycerol-phosphate) alpha-glucosyltransferase (EC 2.4.1.52), encoded by 1423790_._3_._peg_._759.
- 45 ATP + 45 D-Alanine + Prenol-45n teichoic acid → 45 PPi + 45 AMP + 90 H+ + Prenol-45n teichoic acid-alanine substituted in the cytosol. D-alanine-poly(phosphoribitol) ligase (EC 6.1.1.13), encoded by 1423790_._3_._peg_._839 and 1423790_._3_._peg_._840 and 1423790_._3_._peg_._842.
- AMP + Triphosphate ⇌ ADP + PPi in the cytosol. adenylate kinase (Inorganic triphosphate), encoded by 1423790_._3_._peg_._1203.
- H2O + 5-Hydroxyisourate → CO2 + H+ + Allantoin in the cytosol. rxn04133, no gene assigned.
- 24 CDPglycerol + Diglucosyl-1,2 dipalmitoylglycerol ⇌ 24 CMP + 24 H+ + Palmitoyllipoteichoic acid (n=24), linked, unsubstituted in the cytosol. palmitoyl-lipoteichoic acid synthesis (n=24), linked, unsubstituted (EC 2.7.8.12), encoded by 1423790_._3_._peg_._755.
- 24 UDP-glucose + Palmitoyllipoteichoic acid (n=24), linked, unsubstituted ⇌ 24 UDP + Palmitoyllipoteichoic acid (n=24), linked, glucose substituted in the cytosol. palmitoyl-lipoteichoic acid synthesis (n=24), linked, glucose substituted (EC 2.4.1.52), encoded by 1423790_._3_._peg_._759.
- 24 ATP + 24 D-Alanine + Palmitoyllipoteichoic acid (n=24), linked, unsubstituted → 24 PPi + 24 AMP + 48 H+ + Palmitoyllipoteichoic acid (n=24), linked, D-alanine substituted in the cytosol. palmitoyl-lipoteichoic acid synthesis (n=24), unlinked, D-alanine substituted, encoded by 1423790_._3_._peg_._842.
- H2O2 + trdrd → 2 H2O + trdox in the cytosol. hydrogen peroxide reductase (thioredoxin) (EC 1.11.1.-), encoded by Thioredoxin.
- CMP-N-acetylneuraminate + GM1 ⇌ CMP + H+ + GD1b in the cytosol. rxn06759 (EC 2.4.99.8), encoded by 1423790_._3_._peg_._89.
- CTP + 1,2-ditetradecanoyl-sn-glycerol 3-phosphate ⇌ PPi + H+ + CDP-1,2-ditetradecanoylglycerol in the cytosol. CDP-diacylglycerol synthetase (n-C14:0) (EC 2.7.7.41), encoded by 1423790_._3_._peg_._141.
- O2 + 2 2-Octaprenylphenol → 2 2-Octaprenyl-6-hydroxyphenol in the cytosol. 2-octaprenylphenol hydroxylase, no gene assigned.
- H2O + Adenosine 3-5-bisphosphate → Phosphate + AMP in the cytosol. Adenosine 3',5'-bisphosphate 3'-phosphohydrolase (EC 3.1.3.7), no gene assigned.
- O2 + 2-Octaprenyl-6-methoxyphenol → H2O + 2-Octaprenyl-6-methoxy-1,4-benzoquinone in the cytosol. 2-octaprenyl-6-methoxyphenol hydroxylase, no gene assigned.
- H+ + Glycerophosphoethanolamine + ocdca → H2O + 2-Acyl-sn-glycero-3-phosphoethanolamine (n-C18:0) in the cytosol. Lysophospholipase L2 (2-acylglycerophosphoethanolamine, n-C18:0) (EC 3.1.1.5), no gene assigned.
- H+ + ocdca + 2-Acyl-sn-glycero-3-phosphoethanolamine (n-C18:0) → H2O + phosphatidylethanolamine dioctadecanoyl in the cytosol. Phospholipase A1 (phosphatidylethanolamine, n-C18:0) (periplasm) (EC 3.1.1.32), no gene assigned.
- S-Adenosyl-homocysteine + H+ + Menaquinone 7 → S-Adenosyl-L-methionine + 2dmmq7 in the cytosol. S-adenosylmethione:2-demthylmenaquinone methyltransferase (menaquinone 7), no gene assigned.
- NADH + CO2 + PPi + H+ + 2dmmq7 → NAD + 1-4-Dihydroxy-2-naphthoate + all-trans-Heptaprenyl diphosphate in the cytosol. 1,4-dihydroxy-2-naphthoate octaprenyltransferase, no gene assigned.
- H2O + 30 UDP-glucose + 30 UDP-N-acetyl-D-galactosamine → 30 UDP + 30 H+ + 30 UMP + tcam in the cytosol. TECA4S, no gene assigned.
- H+ + ocdca + Glycerophosphoglycerol → H2O + 1-Acyl-sn-glycero-3-phosphoglycerol octadecanoyl in the cytosol. Lysophospholipase L1 (2-acylglycerophosphoglycerol, n-C18:0) (periplasm) (EC 3.1.1.5), no gene assigned.
- H+ + ocdca + 1-Acyl-sn-glycero-3-phosphoglycerol octadecanoyl → H2O + Phosphatidylglycerol dioctadecanoyl in the cytosol. Phospholipase A2 (phosphatidylglycerol, n-C18:0) (periplasm) (EC 3.1.1.4), no gene assigned.
- 2 Phosphatidylglycerol dioctadecanoyl → Glycerol + Stearoylcardiolipin (B. subtilis) in the cytosol. stearoyl-cardiolipin synthase, no gene assigned.
- NADPH + H+ + 11-methyl-trans-dodec-2-enoyl-ACP → NADP + 11-methyl-dodecanoyl-ACP in the cytosol. 11-methyl-trans-dodec-2-enoyl-ACP:NADP+ oxidoreductase (A-specific) (EC 1.3.1.0), no gene assigned.
- Malonyl-acyl-carrierprotein- + 11-methyl-dodecanoyl-ACP → CO2 + ACP + 13-methyl-3-oxo-tetra-decanoyl-ACP in the cytosol. 11-methyl-dodecanoyl-ACP:malonyl-[acyl-carrier-protein] C-acyltransferase (decarboxylating) (EC 2.3.1.0), no gene assigned.
- Isovaleryl-CoA + ACP → CoA + H+ + isovaleryl-ACP in the cytosol. 3-methylbutanoyl-CoA:[acyl-carrier-protein] transferase (EC 2.3.1.0), no gene assigned.
- Malonyl-acyl-carrierprotein- + isovaleryl-ACP → CO2 + ACP + 5-methyl-3-oxo-hexanoyl-ACP in the cytosol. 3-methylbutanoyl-ACP:malonyl-[acyl-carrier-protein] C-acyltransferase (decarboxylating) (EC 2.3.1.0), no gene assigned.
- 2-Methylbutyryl-CoA + ACP → CoA + H+ + 2-methylbutyryl-ACP in the cytosol. 2-methylbutanoyl-CoA:[acyl-carrier-protein] transferase (EC 2.3.1.0), no gene assigned.
- Malonyl-acyl-carrierprotein- + 2-methylbutyryl-ACP → CO2 + ACP + 4-methyl-3-oxo-hexanoyl-ACP in the cytosol. 4-methyl-3-oxo-hexanoyl-ACP:malonyl-[acyl-carrier-protein] C-acyltransferase (decarboxylating) (EC 2.3.1.0), no gene assigned.
- 8 H2O + 16 NADP + 7 CO2 + 7 ACP + Octadecanoyl-ACP → 16 NADPH + 15 H+ + Acetoacetyl-ACP + 7 Malonyl-acyl-carrierprotein- in the cytosol. Fatty acid biosynthesis (n-C18:0), no gene assigned.
- Malonyl-acyl-carrierprotein- + 13-methyl-tetra-decanoyl-ACP → CO2 + ACP + 15-methyl-3-oxo-hexa-decanoyl-ACP in the cytosol. 13-methyl-tetra-decanoyl-ACP:malonyl-[acyl-carrier-protein] C-acyltransferase (decarboxylating) (EC 2.3.1.0), no gene assigned.
- NADPH + H+ + 15-methyl-3-oxo-hexa-decanoyl-ACP → NADP + 15-methyl-3-hydroxy-hexa-decanoyl-ACP in the cytosol. 15-methyl-3-oxo-hexa-decanoyl-ACP:NADP+ oxidoreductase (EC 1.1.1.0), no gene assigned.
- 15-methyl-3-hydroxy-hexa-decanoyl-ACP → H2O + 15-methyl-trans-hexa-dec-2-enoyl-ACP in the cytosol. 15-methyl-3-hydroxy-hexa-decanoyl-ACP hydro-lyase (EC 4.2.1.0), no gene assigned.
- NADH + H+ + 15-methyl-trans-hexa-dec-2-enoyl-ACP → NAD + 15-methyl-hexa-decanoyl-ACP in the cytosol. 15-methyl-trans-hexa-dec-2-enoyl-ACP:NAD+ oxidoreductase (A-specific) (EC 1.3.1.0), no gene assigned.
- CoA + 2 H+ + 15-methyl-hexa-decanoyl-ACP → fa11coa + ACP in the cytosol. 15-methyl-hexa-decanoyl-ACP:[acyl-carrier-protein] transferase (EC 2.3.1.0), no gene assigned.
- Malonyl-acyl-carrierprotein- + 9-methyl-decanoyl-ACP → CO2 + ACP + 11-methyl-3-oxo-dodecanoyl-ACP in the cytosol. 9-methyl-decanoyl-ACP:malonyl-[acyl-carrier-protein] C-acyltransferase (decarboxylating) (EC 2.3.1.0), no gene assigned.
- NADPH + H+ + 11-methyl-3-oxo-dodecanoyl-ACP → NADP + 11-methyl-3-hydroxy-dodecanoyl-ACP in the cytosol. 11-methyl-3-oxo-dodecanoyl-ACP:NADP+ oxidoreductase (EC 1.1.1.0), no gene assigned.
- 11-methyl-3-hydroxy-dodecanoyl-ACP → H2O + 11-methyl-trans-dodec-2-enoyl-ACP in the cytosol. 11-methyl-3-hydroxy-dodecanoyl-ACP hydro-lyase (EC 4.2.1.0), no gene assigned.
- Malonyl-acyl-carrierprotein- + 4-methyl-hexanoyl-ACP → CO2 + ACP + 6-methyl-3-oxo-octanoyl-ACP in the cytosol. 4-methyl-hexanoyl-ACP:malonyl-[acyl-carrier-protein] C-acyltransferase (decarboxylating) (EC 2.3.1.0), no gene assigned.
- NADPH + H+ + 6-methyl-3-oxo-octanoyl-ACP → NADP + 6-methyl-3-hydroxy-octanoyl-ACP in the cytosol. 6-methyl-3-oxo-octanoyl-ACP:NADP+ oxidoreductase (EC 1.1.1.0), no gene assigned.
- 6-methyl-3-hydroxy-octanoyl-ACP → H2O + 6-methyl-trans-oct-2-enoyl-ACP in the cytosol. 6-methyl-3-hydroxy-octanoyl-ACP hydro-lyase (EC 4.2.1.0), no gene assigned.
- NADPH + H+ + 6-methyl-trans-oct-2-enoyl-ACP → NADP + 6-methyl-octanoyl-ACP in the cytosol. 6-methyl-trans-oct-2-enoyl-ACP:NADP+ oxidoreductase (A-specific) (EC 1.3.1.0), no gene assigned.
- Malonyl-acyl-carrierprotein- + 6-methyl-octanoyl-ACP → CO2 + ACP + 8-methyl-3-oxo-decanoyl-ACP in the cytosol. 6-methyl-octanoyl-ACP:malonyl-[acyl-carrier-protein] C-acyltransferase (decarboxylating) (EC 2.3.1.0), no gene assigned.
- NADPH + H+ + 8-methyl-3-oxo-decanoyl-ACP → NADP + 8-methyl-3-hydroxy-decanoyl-ACP in the cytosol. 8-methyl-3-oxo-decanoyl-ACP:NADP+ oxidoreductase (EC 1.1.1.0), no gene assigned.
- 8-methyl-3-hydroxy-decanoyl-ACP → H2O + 8-methyl-trans-dec-2-enoyl-ACP in the cytosol. 8-methyl-3-hydroxy-decanoyl-ACP hydro-lyase (EC 4.2.1.0), no gene assigned.
- NADPH + H+ + 8-methyl-trans-dec-2-enoyl-ACP → NADP + 8-methyl-decanoyl-ACP in the cytosol. 8-methyl-trans-dec-2-enoyl-ACP:NADP+ oxidoreductase (A-specific) (EC 1.3.1.0), no gene assigned.
- Malonyl-acyl-carrierprotein- + 8-methyl-decanoyl-ACP → CO2 + ACP + 10-methyl-3-oxo-dodecanoyl-ACP in the cytosol. 8-methyl-decanoyl-ACP:malonyl-[acyl-carrier-protein] C-acyltransferase (decarboxylating) (EC 2.3.1.0), no gene assigned.
- NADPH + H+ + 10-methyl-3-oxo-dodecanoyl-ACP → NADP + 10-methyl-3-hydroxy-dodecanoyl-ACP in the cytosol. 10-methyl-3-oxo-dodecanoyl-ACP:NADP+ oxidoreductase (EC 1.1.1.0), no gene assigned.
- 10-methyl-3-hydroxy-dodecanoyl-ACP → H2O + 10-methyl-trans-dodec-2-enoyl-ACP in the cytosol. 10-methyl-3-hydroxy-dodecanoyl-ACP hydro-lyase (EC 4.2.1.0), no gene assigned.
- NADPH + H+ + 10-methyl-trans-dodec-2-enoyl-ACP → NADP + 10-methyl-dodecanoyl-ACP in the cytosol. 10-methyl-trans-dodec-2-enoyl-ACP:NADP+ oxidoreductase (A-specific) (EC 1.3.1.0), no gene assigned.
- Malonyl-acyl-carrierprotein- + 10-methyl-dodecanoyl-ACP → CO2 + ACP + 12-methyl-3-oxo-tetra-decanoyl-ACP in the cytosol. 10-methyl-dodecanoyl-ACP:malonyl-[acyl-carrier-protein] C-acyltransferase (decarboxylating) (EC 2.3.1.0), no gene assigned.
- NADPH + H+ + 12-methyl-3-oxo-tetra-decanoyl-ACP → NADP + 12-methyl-3-hydroxy-tetra-decanoyl-ACP in the cytosol. 12-methyl-3-oxo-tetra-decanoyl-ACP:NADP+ oxidoreductase (EC 1.1.1.0), no gene assigned.
- 12-methyl-3-hydroxy-tetra-decanoyl-ACP → H2O + 12-methyl-trans-tetra-dec-2-enoyl-ACP in the cytosol. 12-methyl-3-hydroxy-tetra-decanoyl-ACP hydro-lyase (EC 4.2.1.0), no gene assigned.
- NADH + H+ + 12-methyl-trans-tetra-dec-2-enoyl-ACP → NAD + 12-methyl-tetra-decanoyl-ACP in the cytosol. 12-methyl-trans-tetra-dec-2-enoyl-ACP:NAD+ oxidoreductase (A-specific) (EC 1.3.1.0), no gene assigned.
- Malonyl-acyl-carrierprotein- + 12-methyl-tetra-decanoyl-ACP → CO2 + ACP + 14-methyl-3-oxo-hexa-decanoyl-ACP in the cytosol. 12-methyl-tetra-decanoyl-ACP:malonyl-[acyl-carrier-protein] C-acyltransferase (decarboxylating) (EC 2.3.1.0), no gene assigned.
- NADPH + H+ + 14-methyl-3-oxo-hexa-decanoyl-ACP → NADP + 14-methyl-3-hydroxy-hexa-decanoyl-ACP in the cytosol. 14-methyl-3-oxo-hexa-decanoyl-ACP:NADP+ oxidoreductase (EC 1.1.1.0), no gene assigned.
- 14-methyl-3-hydroxy-hexa-decanoyl-ACP → H2O + 14-methyl-trans-hexa-dec-2-enoyl-ACP in the cytosol. 14-methyl-3-hydroxy-hexa-decanoyl-ACP hydro-lyase (EC 4.2.1.0), no gene assigned.
- NADH + H+ + 14-methyl-trans-hexa-dec-2-enoyl-ACP → NAD + 14-methyl-hexa-decanoyl-ACP in the cytosol. 14-methyl-trans-hexa-dec-2-enoyl-ACP:NAD+ oxidoreductase (A-specific) (EC 1.3.1.0), no gene assigned.
- CoA + 2 H+ + 14-methyl-hexa-decanoyl-ACP → fa12coa + ACP in the cytosol. 14-methyl-hexa-decanoyl-ACP:[acyl-carrier-protein] transferase (EC 2.3.1.0), no gene assigned.
- Malonyl-acyl-carrierprotein- + 7-methyl-octanoyl-ACP → CO2 + ACP + 9-methyl-3-oxo-decanoyl-ACP in the cytosol. 7-methyl-octanoyl-ACP:malonyl-[acyl-carrier-protein] C-acyltransferase (decarboxylating) (EC 2.3.1.0), no gene assigned.
- NADPH + H+ + 9-methyl-3-oxo-decanoyl-ACP → NADP + 9-methyl-3-hydroxy-decanoyl-ACP in the cytosol. 9-methyl-3-oxo-decanoyl-ACP:NADP+ oxidoreductase (EC 1.1.1.0), no gene assigned.
- 9-methyl-3-hydroxy-decanoyl-ACP → H2O + 9-methyl-trans-dec-2-enoyl-ACP in the cytosol. 9-methyl-3-hydroxy-decanoyl-ACP hydro-lyase (EC 4.2.1.0), no gene assigned.
- NADPH + H+ + 9-methyl-trans-dec-2-enoyl-ACP → NADP + 9-methyl-decanoyl-ACP in the cytosol. 9-methyl-trans-dec-2-enoyl-ACP:NADP+ oxidoreductase (A-specific) (EC 1.3.1.0), no gene assigned.
- Malonyl-acyl-carrierprotein- + 5-methyl-hexanoyl-ACP → CO2 + ACP + 7-methyl-3-oxo-octanoyl-ACP in the cytosol. 5-methyl-hexanoyl-ACP:malonyl-[acyl-carrier-protein] C-acyltransferase (decarboxylating) (EC 2.3.1.0), no gene assigned.
- NADPH + H+ + 7-methyl-3-oxo-octanoyl-ACP → NADP + 7-methyl-3-hydroxy-octanoyl-ACP in the cytosol. 7-methyl-3-oxo-octanoyl-ACP:NADP+ oxidoreductase (EC 1.1.1.0), no gene assigned.
- 7-methyl-3-hydroxy-octanoyl-ACP → H2O + 7-methyl-trans-oct-2-enoyl-ACP in the cytosol. 7-methyl-3-hydroxy-octanoyl-ACP hydro-lyase (EC 4.2.1.0), no gene assigned.
- NADPH + H+ + 7-methyl-trans-oct-2-enoyl-ACP → NADP + 7-methyl-octanoyl-ACP in the cytosol. 7-methyl-trans-oct-2-enoyl-ACP:NADP+ oxidoreductase (A-specific) (EC 1.3.1.0), no gene assigned.
- NADPH + H+ + 4-methyl-3-oxo-hexanoyl-ACP → NADP + 4-methyl-3-hydroxy-hexanoyl-ACP in the cytosol. 4-methyl-3-oxo-hexanoyl-ACP:NADP+ oxidoreductase (EC 1.1.1.0), no gene assigned.
- 4-methyl-3-hydroxy-hexanoyl-ACP → H2O + 4-methyl-trans-hex-2-enoyl-ACP in the cytosol. 4-methyl-3-hydroxy-hexanoyl-ACP hydro-lyase (EC 4.2.1.0), no gene assigned.
- NADPH + H+ + 4-methyl-trans-hex-2-enoyl-ACP → NADP + 4-methyl-hexanoyl-ACP in the cytosol. 4-methyl-trans-hex-2-enoyl-ACP:NADP+ oxidoreductase (A-specific) (EC 1.3.1.0), no gene assigned.
- NADPH + H+ + 5-methyl-3-oxo-hexanoyl-ACP → NADP + 5-methyl-3-hydroxy-hexanoyl-ACP in the cytosol. 5-methyl-3-oxo-hexanoyl-ACP:NADP+ oxidoreductase (EC 1.1.1.0), no gene assigned.
- 5-methyl-3-hydroxy-hexanoyl-ACP → H2O + 5-methyl-trans-hex-2-enoyl-ACP in the cytosol. 5-methyl-3-hydroxy-hexanoyl-ACP hydro-lyase (EC 4.2.1.0), no gene assigned.
- NADPH + H+ + 5-methyl-trans-hex-2-enoyl-ACP → NADP + 5-methyl-hexanoyl-ACP in the cytosol. 5-methyl-trans-hex-2-enoyl-ACP:NADP+ oxidoreductase (A-specific) (EC 1.3.1.0), no gene assigned.
- NADPH + H+ + 13-methyl-3-oxo-tetra-decanoyl-ACP → NADP + 13-methyl-3-hydroxy-tetra-decanoyl-ACP in the cytosol. 13-methyl-3-oxo-tetra-decanoyl-ACP:NADP+ oxidoreductase (EC 1.1.1.0), no gene assigned.
- 13-methyl-3-hydroxy-tetra-decanoyl-ACP → H2O + 13-methyl-trans-tetra-dec-2-enoyl-ACP in the cytosol. 13-methyl-3-hydroxy-tetra-decanoyl-ACP hydro-lyase (EC 4.2.1.0), no gene assigned.
- NADPH + H+ + 13-methyl-trans-tetra-dec-2-enoyl-ACP → NADP + 13-methyl-tetra-decanoyl-ACP in the cytosol. 13-methyl-trans-tetra-dec-2-enoyl-ACP:NADP+ oxidoreductase (A-specific) (EC 1.3.1.0), no gene assigned.